Pyrimidine synthesis in Nevskia ramosa DSM 11499
Subsystem of AGORA 1.03 Nevskia ramosa DSM 11499, a genome-scale metabolic model of Nevskia ramosa DSM 11499. It holds 11 reactions and 14 genes.

reaction | equation | compartment | EC | gene rule | PMID
CBPS: Carbamoyl-Phosphate Synthase (Glutamine-Hydrolysing) | 2 ATP + L-glutamine + H2O + Bicarbonate -> 2 ADP + Carbamoyl phosphate + L-glutamate(1-) + 2 H+ + phosphate | cytosol | 6.3.5.5 | g.207204.CDS.240 | -
ASPCT: aspartate carbamoyltransferase | L-aspartate(1-) + Carbamoyl phosphate -> N-Carbamoyl-L-aspartate + H+ + phosphate | cytosol | 2.1.3.2 | g.207204.CDS.1926 | -
DHORTS: Dihydroorotase | (S)-dihydroorotate + H2O <-> N-Carbamoyl-L-aspartate + H+ | cytosol | 3.5.2.3 | g.207204.CDS.1083 or g.207204.CDS.3172 | -
CTPS2: CTP Synthase (Glutamine) | ATP + L-glutamine + H2O + UTP -> ADP + CTP + L-glutamate(1-) + 2 H+ + phosphate | cytosol | 6.3.4.2 | g.207204.CDS.240 or g.207204.CDS.3161 | -
DHORD2: dihydoorotic acid dehydrogenase (quinone8) | (S)-dihydroorotate + Ubiquinone-8 -> Orotate + Ubiquinol-8 | cytosol | - | g.207204.CDS.3471 | -
OROTPT: Orotidine-5-phosphate pyrophosphate phosphoribosyltransferase | Orotate + 5-Phospho-alpha-D-ribose 1-diphosphate -> Orotidine 5-phosphate + Diphosphate | cytosol | - | g.207204.CDS.3279 or g.207204.CDS.2345 | -
OMPDC: Orotidine-5-Phosphate Decarboxylase | H+ + Orotidine 5-phosphate -> CO2 + UMP | cytosol | 4.1.1.23 | g.207204.CDS.1270 | -
DHORD5: dihydroorotic acid (menaquinone-8) | (S)-dihydroorotate + Menaquinone 8 -> Menaquinol 8 + Orotate | cytosol | - | g.207204.CDS.3471 | -
TMDK2: thymidine kinase GTPThymidine | GTP + Thymidine -> dTMP + GDP + H+ | cytosol | - | - | -
URIK1: Uridine Kinase (ATP:Uridine) | ATP + Uridine -> ADP + H+ + UMP | cytosol | 2.7.1.213, 2.7.1.48 | - | -
YUMPS: yUMP synthetase | alpha-D-Ribose 5-phosphate + uracil <-> H2O + Pseudouridine 5-phosphate | cytosol | - | (g.207204.CDS.1758 and g.207204.CDS.908) or (g.207204.CDS.3669 and unknown genes and g.207204.CDS.746 and unknown gene and g.207204.CDS.3664) | -